MetaCyc:stachyose degradation in an organism or community that the file does not name
Subsystem of Model Exported from COBRA Toolbox (emilpaulitz/PCM), a genome-scale metabolic model of an organism or community that the file does not name. It holds 5 reactions and 2 genes.

- UDP-Glucose <=> UDP-alpha-D-galactose in the chloroplast. UDPG epimerase (EC 5.1.3.2), encoded by ATTanz_1_2G38240.
- UDP-Glucose + alpha-D-Galactose 1-phosphate <=> UDP-alpha-D-galactose + 2 H+, proton + Glucose 1-phosphate in the chloroplast. UDP-glucose:alpha-D-galactose-1-phosphate uridylyltransferase (EC 2.7.7.12), no gene assigned. Evidence and GPR from Uniprot or BRENDA
- Uridine triphosphate + alpha-D-Galactose 1-phosphate <=> Diphosphate, Pyrophosphate + UDP-alpha-D-galactose + H+, proton in the chloroplast. UTP:alpha-D-galactose-1-phosphate uridylyltransferase (EC 2.7.7.10, 2.7.7.64), no gene assigned. Evidence and GPR from Uniprot or BRENDA
- Uridine triphosphate + H+, proton + Glucose 1-phosphate <=> Diphosphate, Pyrophosphate + UDP-Glucose in the chloroplast. UDPG pyrophosphorylase (EC 2.7.7.9), encoded by ATTanz_1_3G51620.
- Adenosine 5-triphosphate + H+, proton + alpha-D-Galactose <=> Adenosine 5-diphosphate + alpha-D-Galactose 1-phosphate in the chloroplast. ATP:alpha-D-galactose 1-phosphotransferase (EC 2.7.1.6), no gene assigned. Evidence and GPR from Uniprot or BRENDA